One subsystem of output_pathwaytools_HS (PaulineGHG/aucomana), a genome-scale metabolic model of an organism or community that the file does not name: 3 reactions and 3 genes.

reaction | equation | compartment | EC | gene rule | PMID
phosphoribosylaminoimidazolecarboxamide formyltransferase/IMP cyclohydrolase | IMP + H2O <-> 5-formamido-1-(5-phospho-D-ribosyl)-imidazole-4-carboxamide | cytosol | - | EcHS_A4240 | -
phosphoribosylaminoimidazole-succinocarboxamide synthase | ATP + L-aspartate + 5-amino-1-(5-phospho-D-ribosyl)imidazole-4-carboxylate -> H+ + ADP + phosphate + 5'-phosphoribosyl-4-(N-succinocarboxamide)-5-aminoimidazole | cytosol | - | EcHS_A2607 | -
adenylosuccinate lyase | 5'-phosphoribosyl-4-(N-succinocarboxamide)-5-aminoimidazole <-> 5-amino-1-(5-phospho-D-ribosyl)imidazole-4-carboxamide + fumarate | cytosol | - | EcHS_A1251 | -

Genes: EcHS_A1251, EcHS_A4240, EcHS_A2607

Subsystem: inosine-5'-phosphate biosynthesis III